(Ecoli_split_inter)-(basic)-(all)-(3.0) (bgoli/cbmpy-dev): Cell Envelope Biosynthesis
Organism: an organism or community that the file does not name
52 reactions.
The model file names no subsystems; reactions are grouped by the subsystem or pathway that their identifiers have in BiGG, VMH, KEGG or MetaCyc, so a group may be only a fragment of its pathway.

1. Phosphlipase A (phosphatidylethanolamine)
   0.02 Phosphatidylethanolamine (ecoli) + H2O → 0.02 tetradecanoate (n-C14:0) + 0.5 octadecenoate (n-C18:1) + 0.02 acyl-glycerophosphoethanolamine (E.coli) + 0.05 tetradecenoate (n-C14:1) + 0.07 Hexadecenoate (n-C16:1) + 0.36 Hexadecanoate (n-C16:0) + H+  (cytosol)

2. Lysophospholipase L (acyl-glycerophosphoethanolamine)
   0.02 acyl-glycerophosphoethanolamine (E.coli) + H2O → sn-Glycero-3-phosphoethanolamine + 0.02 tetradecanoate (n-C14:0) + 0.5 octadecenoate (n-C18:1) + 0.05 tetradecenoate (n-C14:1) + 0.07 Hexadecenoate (n-C16:1) + 0.36 Hexadecanoate (n-C16:0) + H+  (cytosol)

3. acyl-[acyl-carrier-protein] synthetase  (n-C16:0), EC 6.2.1.20
   acyl carrier protein + Hexadecanoate (n-C16:0) + ATP → Diphosphate + Palmitoyl-ACP (n-C16:0ACP) + AMP  (cytosol)

4. acyl-[acyl-carrier-protein] synthetase  (n-C16:1)
   acyl carrier protein + Hexadecenoate (n-C16:1) + ATP → Diphosphate + cis-hexadec-9-enoyl-[acyl-carrier protein] (n-C16:1) + AMP  (cytosol)

5. acyl-[acyl-carrier-protein] synthetase  (n-C18:1)
   acyl carrier protein + octadecenoate (n-C18:1) + ATP → cis-octadec-11-enoyl-[acyl-carrier protein] (n-C18:1) + Diphosphate + AMP  (cytosol)

6. acyl-[acyl-carrier-protein] synthetase (n-C14:0), EC 6.2.1.20
   acyl carrier protein + tetradecanoate (n-C14:0) + ATP → Diphosphate + Myristoyl-ACP (n-C14:0ACP) + AMP  (cytosol)

7. acyl-[acyl-carrier-protein] synthetase  (n-C14:1), EC 6.2.1.20
   acyl carrier protein + tetradecenoate (n-C14:1) + ATP → Diphosphate + cis-tetradec-7-enoyl-[acyl-carrier protein] (n-C14:1) + AMP  (cytosol)

8. Lysophospholipase L (acyl transfer to phosphatidylglycerol)
   0.02 Phosphatidylglycerol (Ecoli) + 0.02 acyl-glycerophosphoethanolamine (E.coli) → 0.02 acyl phosphatidylglycerol (E.coli) + sn-Glycero-3-phosphoethanolamine  (cytosol)

9. Phospholipase A (phosphatidylglycerol)
   H2O + 0.02 Phosphatidylglycerol (Ecoli) → 0.02 tetradecanoate (n-C14:0) + 0.02 acyl-glycerophosphoglycerol (E.coli) + 0.5 octadecenoate (n-C18:1) + 0.05 tetradecenoate (n-C14:1) + 0.07 Hexadecenoate (n-C16:1) + 0.36 Hexadecanoate (n-C16:0) + H+  (cytosol)

10. Lysophospholipase L (acyl-glycerophosphoglycerol)
   0.02 acyl-glycerophosphoglycerol (E.coli) + H2O → 0.02 tetradecanoate (n-C14:0) + 0.5 octadecenoate (n-C18:1) + 0.05 tetradecenoate (n-C14:1) + 0.07 Hexadecenoate (n-C16:1) + Glycerophosphoglycerol + 0.36 Hexadecanoate (n-C16:0) + H+  (cytosol)

11. Lysophospholipase L (acyl transfer to phosphatidylglycerol)
   0.02 Phosphatidylglycerol (Ecoli) + 0.02 acyl-glycerophosphoglycerol (E.coli) → 0.02 acyl phosphatidylglycerol (E.coli) + Glycerophosphoglycerol  (cytosol)

12. Phospholipase A (phosphatidylcholine)
   0.02 Phosphatidylcholine (E.coli) + H2O → H+ + 0.5 octadecenoate (n-C18:1) + 0.05 tetradecenoate (n-C14:1) + 0.07 Hexadecenoate (n-C16:1) + 0.36 Hexadecanoate (n-C16:0) + 0.02 tetradecanoate (n-C14:0) + 0.02 acyl-glycerophosphocholine  (cytosol)

13. Lysophospholipase L (acyl transfer to phosphatidylglycerol)
   0.02 Phosphatidylglycerol (Ecoli) + 0.02 acyl-glycerophosphocholine → sn-Glycero-3-phosphocholine + 0.02 acyl phosphatidylglycerol (E.coli)  (cytosol)

14. Lysophospholipase L (acyl-glycerophosphocholine)
   H2O + 0.02 acyl-glycerophosphocholine → H+ + 0.5 octadecenoate (n-C18:1) + sn-Glycero-3-phosphocholine + 0.05 tetradecenoate (n-C14:1) + 0.07 Hexadecenoate (n-C16:1) + 0.02 tetradecanoate (n-C14:0) + 0.36 Hexadecanoate (n-C16:0)  (cytosol)

15. UDP-N-acetyl-D-mannosamine oxidoreductase, EC 1.1.1.336
   H2O + UDP-N-acetyl-D-mannosamine + 2 Nicotinamide adenine dinucleotide → UDP-N-acetyl-D-mannosaminouronate + 3 H+ + 2 Nicotinamide adenine dinucleotide - reduced  (cytosol)

16. UDP-N-acetyl-D-mannosaminuronic acid transferase, EC 2.4.1.180
   Undecaprenyl diphospho N-acetyl-glucosamine + UDP-N-acetyl-D-mannosaminouronate → UDP + H+ + Undecaprenyl-diphospho-N-acetylglucosamine-N-acetylmannosaminuronate  (cytosol)

17. dTDP-N-4-acetamido-4,6-dideoxy-D-galactose transferase, EC 2.4.1.325
   dTDP-4-acetamido-4,6-dideoxy-D-galactose + Undecaprenyl-diphospho-N-acetylglucosamine-N-acetylmannosaminuronate → dTDP + H+ + Undecaprenyl-diphospho N-acetylglucosamine-N-acetylmannosaminuronate-N-acetamido-4,6-dideoxy-D-galactose  (cytosol)

18. ECA polymerization (Ecoli)
   Undecaprenyl-diphospho N-acetylglucosamine-N-acetylmannosaminuronate-N-acetamido-4,6-dideoxy-D-galactose → Enterobacterial common antigen polysaccharide (Ecoli) + Undecaprenyl diphosphate + H+  (cytosol)

19. undecaprenyl-diphosphatase
   H2O + Undecaprenyl diphosphate → Phosphate + H+ + Undecaprenyl phosphate  (cytosol)

20. UDP-N-acetylglucosamine:undecaprenylphosphate N-acetylglucosamine -1-phosphate transferase
   Undecaprenyl phosphate + UDP-N-acetyl-D-glucosamine → UMP + Undecaprenyl diphospho N-acetyl-glucosamine  (cytosol)

21. phospho-N-acetylmuramoyl-pentapeptide-transferase (meso-2,6-diaminopimelate), EC 2.7.8.13
   Undecaprenyl phosphate + UDP-N-acetylmuramoyl-L-alanyl-D-glutamyl-meso-2,6-diaminopimeloyl-D-alanyl-D-alanine → UMP + Undecaprenyl-diphospho-N-acetylmuramoyl-L-alanyl-D-glutamyl-meso-2,6-diaminopimeloyl-D-alanyl-D-alanine  (cytosol)

22. UDP-N-acetylglucosamine-N-acetylmuramyl-(pentapeptide)pyrophosphoryl-undecaprenol N-acetylglucosamine transferase, EC 2.4.1.227
   UDP-N-acetyl-D-glucosamine + Undecaprenyl-diphospho-N-acetylmuramoyl-L-alanyl-D-glutamyl-meso-2,6-diaminopimeloyl-D-alanyl-D-alanine → UDP + H+ + Undecaprenyl-diphospho-N-acetylmuramoyl-(N-acetylglucosamine)-L-ala-D-glu-meso-2,6-diaminopimeloyl-D-ala-D-ala  (cytosol)

23. glutamine-fructose-6-phosphate transaminase, EC 2.6.1.16
   L-Glutamine + D-Fructose 6-phosphate → L-Glutamate + D-Glucosamine 6-phosphate  (cytosol)

24. phosphoglucosamine mutase, EC 5.4.2.10
   D-Glucosamine 1-phosphate ⇌ D-Glucosamine 6-phosphate  (cytosol)

25. glutamate racemase, EC 5.1.1.3
   D-Glutamate ⇌ L-Glutamate  (cytosol)

26. dTDP-4-amino-4,6-dideoxy-D-glucose transaminase, EC 2.6.1.59
   L-Glutamate + dTDP-4-dehydro-6-deoxy-D-glucose → 2-Oxoglutarate + dTDP-4-amino-4,6-dideoxy-D-galactose  (cytosol)

27. dTDP-4-amino-4,6-dideoxy-D-glucose acetyltransferase, EC 2.3.1.210
   Acetyl-CoA + dTDP-4-amino-4,6-dideoxy-D-galactose → dTDP-4-acetamido-4,6-dideoxy-D-galactose + H+ + Coenzyme A  (cytosol)

28. UDPglucose 6-dehydrogenase, EC 1.1.1.22
   H2O + UDPglucose + 2 Nicotinamide adenine dinucleotide → UDP-D-glucuronate + 3 H+ + 2 Nicotinamide adenine dinucleotide - reduced  (cytosol)

29. ethanolamine phosphotransferase, EC 2.7.8.1
   H+ + 0.02 Phosphatidylethanolamine (ecoli) + CMP ⇌ CDPethanolamine + 0.02 1,2-Diacylglycerol (E.coli)  (cytosol)

30. Diacylglycerol kinase
   0.02 1,2-Diacylglycerol (E.coli) + ATP → ADP + H+ + 0.02 phosphatidate (E.coli)  (cytosol)

31. Phosphatidate phosphatase
   H2O + 0.02 phosphatidate (E.coli) → 0.02 1,2-Diacylglycerol (E.coli) + Phosphate  (cytosol)

32. Lipopolysaccharide synthesis (Ecoli)
   2 CDPethanolamine + KDO(2)-lipid (A) + 3 ADP-L-glycero-D-manno-heptose + 2 UDPglucose + 3 CMP-3-deoxy-D-manno-octulosonate → 2 CDP + 2 UDP + 3 ADP + 3 CMP + lipopolysaccharide (Ecoli) + 10 H+  (cytosol)

33. Ethanolamine ammonia-lyase, EC 4.3.1.7
   Ethanolamine → Acetaldehyde + Ammonium  (cytosol)

34. mannose-1-phosphate guanylyltransferase (GDP), EC 2.7.7.22
   H+ + D-Mannose 1-phosphate + GDP → GDP-D-mannose + Phosphate  (cytosol)

35. GDP-D-mannose dehydratase, EC 4.2.1.47
   GDP-D-mannose → H2O + GDP-4-dehydro-6-deoxy-D-mannose  (cytosol)

36. GDP-4-dehydro-6-deoxy-D-mannose epimerase, EC 5
   GDP-4-dehydro-6-deoxy-D-mannose → GDP-4-oxo-L-fucose  (cytosol)

37. GDP-4-oxo-L-fucose reductase, EC 1.1.1.271
   Nicotinamide adenine dinucleotide phosphate - reduced + H+ + GDP-4-oxo-L-fucose → GDP-L-fucose + Nicotinamide adenine dinucleotide phosphate  (cytosol)

38. UDPgalactopyranose mutase, EC 5.4.99.9
   UDPgalactose → UDP-D-galacto-1,4-furanose  (cytosol)

39. glucose-1-phosphate thymidylyltransferase, EC 2.7.7.24
   dTTP + H+ + D-Glucose 1-phosphate → Diphosphate + dTDPglucose  (cytosol)

40. dTDPglucose 4,6-dehydratase, EC 4.2.1.46
   dTDPglucose → H2O + dTDP-4-dehydro-6-deoxy-D-glucose  (cytosol)

41. dTDP-4-dehydrorhamnose 3,5-epimerase, EC 5.1.3.13
   dTDP-4-dehydro-6-deoxy-D-glucose → dTDP-4-dehydro-6-deoxy-L-mannose  (cytosol)

42. dTDP-4-dehydrorhamnose reductase, EC 1.1.1.133
   Nicotinamide adenine dinucleotide phosphate - reduced + H+ + dTDP-4-dehydro-6-deoxy-L-mannose → dTDP-L-rhamnose + Nicotinamide adenine dinucleotide phosphate  (cytosol)

43. myo-inositol 1-phosphatase, EC 3.1.3.25
   H2O + 1D-myo-Inositol 1-phosphate → Phosphate + myo-Inositol  (cytosol)

44. glucosamine-1-phosphate N-acetyltransferase, EC 2.3.1.157, 2.3.1.4
   Acetyl-CoA + D-Glucosamine 1-phosphate → H+ + Coenzyme A + N-Acetyl-D-glucosamine 1-phosphate  (cytosol)

45. UDP-N-acetylglucosamine diphosphorylase, EC 2.7.7.23
   UTP + H+ + N-Acetyl-D-glucosamine 1-phosphate → Diphosphate + UDP-N-acetyl-D-glucosamine  (cytosol)

46. UDP-N-acetylglucosamine 1-carboxyvinyltransferase, EC 2.5.1.7
   Phosphoenolpyruvate + UDP-N-acetyl-D-glucosamine → Phosphate + UDP-N-acetyl-3-O-(1-carboxyvinyl)-D-glucosamine  (cytosol)

47. UDP-N-acetylenolpyruvoylglucosamine reductase, EC 1.3.1.98
   Nicotinamide adenine dinucleotide phosphate - reduced + H+ + UDP-N-acetyl-3-O-(1-carboxyvinyl)-D-glucosamine → Nicotinamide adenine dinucleotide phosphate + UDP-N-acetylmuramate  (cytosol)

48. UDP-N-acetylmuramoyl-L-alanine synthetase, EC 6.3.2.8
   L-Alanine + ATP + UDP-N-acetylmuramate → Phosphate + H+ + ADP + UDP-N-acetylmuramoyl-L-alanine  (cytosol)

49. UDP-N-acetylmuramoyl-L-alanyl-D-glutamate synthetase, EC 6.3.2.9
   D-Glutamate + UDP-N-acetylmuramoyl-L-alanine + ATP → UDP-N-acetylmuramoyl-L-alanyl-D-glutamate + Phosphate + ADP + H+  (cytosol)

50. UDP-N-acetylmuramoyl-L-alanyl-D-glutamyl-meso-2,6-diaminopimelate synthetase, EC 6.3.2.13
   meso-2,6-Diaminoheptanedioate + UDP-N-acetylmuramoyl-L-alanyl-D-glutamate + ATP → Phosphate + UDP-N-acetylmuramoyl-L-alanyl-D-gamma-glutamyl-meso-2,6-diaminopimelate + ADP + H+  (cytosol)

51. UDP-N-acetylmuramoyl-L-alanyl-D-glutamyl-meso-2,6-diaminopimeloyl-D-alanyl-D-alanine synthetase, EC 6.3.2.10
   D-Alanyl-D-alanine + UDP-N-acetylmuramoyl-L-alanyl-D-gamma-glutamyl-meso-2,6-diaminopimelate + ATP → ADP + Phosphate + H+ + UDP-N-acetylmuramoyl-L-alanyl-D-glutamyl-meso-2,6-diaminopimeloyl-D-alanyl-D-alanine  (cytosol)

52. D-alanine-D-alanine ligase (reversible), EC 6.3.2.4
   2 D-Alanine + ATP ⇌ Phosphate + D-Alanyl-D-alanine + ADP + H+  (cytosol)